cholesterol degradation to androstenedione I (cholesterol oxidase) in Enterococcus faecalis
Subsystem of KB1 (AGStecher/OMM12-Resource), a genome-scale metabolic model of Enterococcus faecalis. It holds 19 reactions and 1 gene.

1. Succinyl-CoA:acetyl-CoA C-acyltransferase, EC 2.3.1.9, 2.3.1.16
   CoA + 3-Oxoadipyl-CoA → Acetyl-CoA + Succinyl-CoA  (cytosol)
   Genes: QQR12065_1

2. acetyl-CoA:propanoyl-CoA 2-C-acetyltransferase, EC 2.3.1.9, 2.3.1.16
   Acetyl-CoA + Propionyl-CoA ⇌ CoA + 2-Methylacetoacetyl-CoA  (cytosol)
   Genes: QQR12065_1

3. butanoyl-CoA:acetyl-CoA C-butanoyltransferase, EC 2.3.1.9, 2.3.1.16
   Acetyl-CoA + Butyryl-CoA ⇌ CoA + 3-Oxohexanoyl-CoA  (cytosol)
   Genes: QQR12065_1

4. Octanoyl-CoA:acetyl-CoA C-acyltransferase, EC 2.3.1.9, 2.3.1.16
   Acetyl-CoA + Octanoyl-CoA ⇌ CoA + 3-Oxodecanoyl-CoA  (cytosol)
   Genes: QQR12065_1

5. myristoyl-CoA:acetylCoA C-myristoyltransferase, EC 2.3.1.9, 2.3.1.16
   Acetyl-CoA + Myristoyl-CoA ⇌ CoA + 3-Oxopalmitoyl-CoA  (cytosol)
   Genes: QQR12065_1

6. Decanoyl-CoA:acetyl-CoA C-acyltransferase, EC 2.3.1.9, 2.3.1.16
   Acetyl-CoA + Decanoyl-CoA ⇌ CoA + 3-Oxododecanoyl-CoA  (cytosol)
   Genes: QQR12065_1

7. Hexanoyl-CoA:acetyl-CoA C-acyltransferase, EC 2.3.1.9, 2.3.1.16
   Acetyl-CoA + Hexanoyl-CoA ⇌ CoA + 3-Oxooctanoyl-CoA  (cytosol)
   Genes: QQR12065_1

8. rxn03796, EC 2.3.1.9, 2.3.1.16
   CoA + Benzoyl acetyl-CoA ⇌ H+ + Acetyl-CoA + Benzoyl-CoA  (cytosol)
   Genes: QQR12065_1

9. Acyl-CoA:acetyl-CoA C-acyltransferase, EC 2.3.1.9, 2.3.1.16
   Acetyl-CoA + Acyl-CoA ⇌ CoA + 3-Oxoacyl-CoA  (cytosol)
   Genes: QQR12065_1

10. Lauroyl-CoA:acetyl-CoA C-acyltransferase, EC 2.3.1.9, 2.3.1.16
   Acetyl-CoA + Lauroyl-CoA ⇌ CoA + 3-Oxotetradecanoyl-CoA  (cytosol)
   Genes: QQR12065_1

11. rxn07681, EC 2.3.1.9, 2.3.1.16
   Acetyl-CoA + OPC6-CoA ⇌ CoA + 3-Oxo-OPC8-CoA  (cytosol)
   Genes: QQR12065_1

12. rxn07685, EC 2.3.1.9, 2.3.1.16
   Acetyl-CoA + OPC4-CoA ⇌ CoA + 3-Oxo-OPC6-CoA  (cytosol)
   Genes: QQR12065_1

13. rxn07689, EC 2.3.1.9, 2.3.1.16
   Acetyl-CoA + (+)-7-Isojasmonic acid CoA ⇌ CoA + 3-Oxo-OPC4-CoA  (cytosol)
   Genes: QQR12065_1

14. rxn07727, EC 2.3.1.9, 2.3.1.16
   Acetyl-CoA + (4Z,7Z,10Z,13Z,16Z,19Z)-Docosahexaenoyl-CoA ⇌ CoA + (6Z,9Z,12Z,15Z,18Z,21Z)-3-Oxotetracosahexa-6,9,12,15,18,21-enoyl-CoA  (cytosol)
   Genes: QQR12065_1

15. rxn07743, EC 2.3.1.9, 2.3.1.16
   Acetyl-CoA + (4Z,7Z,10Z,13Z,16Z)-Docosapentaenoyl-CoA ⇌ CoA + (6Z,9Z,12Z,15Z,18Z)-3-Oxotetracosapenta-6,9,12,15,18-enoyl-CoA  (cytosol)
   Genes: QQR12065_1

16. 7-methyl-3-oxo-6-octenoyl-CoA:acetyl-CoA C-acyltransferase, EC 2.3.1.9, 2.3.1.16
   CoA + 7-Methyl-3-oxo-6-octenoyl-CoA ⇌ Acetyl-CoA + 5-Methylhex-4-enoyl-CoA  (cytosol)
   Genes: QQR12065_1

17. 3-methylcrotonyl-CoA:acetyl-CoA C-acyltransferase, EC 2.3.1.9, 2.3.1.16
   CoA + 5-Methyl-3-oxo-4-hexenoyl-CoA ⇌ H+ + Acetyl-CoA + Dimethylacryloyl-CoA  (cytosol)
   Genes: QQR12065_1

18. acetyl-CoA C-acyltransferase, putative / 3-ketoacyl-CoA thiolase, putative, EC 2.3.1.9, 2.3.1.16
   CoA + 3alpha,7alpha-Dihydroxy-5beta-24-oxocholestanoyl-CoA → Propionyl-CoA + Chenodeoxyglycocholoyl-CoA  (cytosol)
   Genes: QQR12065_1

19. 3-ketoacyl-CoA thiolase, EC 2.3.1.9, 2.3.1.16
   CoA + 3-Oxostearoyl-CoA → H+ + Acetyl-CoA + Palmitoyl-CoA  (cytosol)
   Genes: QQR12065_1